One subsystem of ArabidopsisCoreModel (emilpaulitz/PCM), a genome-scale metabolic model of Arabidopsis thaliana: 8 reactions and 12 genes.

- H2O + Oxaloacetate + Acetyl-Coenzyme A → H+ + Citrate + CoA in the cytosol. Cit synthase (EC 2.3.3.1), encoded by CSY2 [AT3G58750] or CSY3 [AT2G42790].
- Citrate → H2O + cis-Aconitate in the cytosol. Aconitase dehydration (EC 4.2.1.3), encoded by ACO1 [AT4G35830] or ACO3 [AT2G05710] or ACO2 [AT4G26970].
- H2O + cis-Aconitate → Isocitrate in the cytosol. Aconitase hydration (EC 4.2.1.3), encoded by ACO1 [AT4G35830] or ACO3 [AT2G05710] or ACO2 [AT4G26970].
- H+ + NAD+ + Isocitrate → NADH + CO2 + 2-Oxoglutarate in the cytosol. iCit dehydrogenase (EC 1.1.1.41), encoded by IDH-IV [AT1G32480].
- H+ + NADP+ + Isocitrate → CO2 + NADPH + 2-Oxoglutarate in the cytosol. iCit dehydrogenase (EC 1.1.1.42), encoded by cICDH [AT1G65930].
- Isocitrate + NADP+ → CO2 + 2-Oxoglutarate + NADPH in the mitochondrion. iCit dehydrogenase (EC 1.1.1.42), encoded by AT5G14590.
- H2O + Acetyl-Coenzyme A + Glyoxylate → H+ + Malate + CoA in the cytosol. Mal synthase (EC 2.3.3.9), encoded by MLS [AT5G03860].
- H+ + Malate + NADP+ → CO2 + NADPH + Pyruvate in the cytosol. Mal dehydrogenase (EC 1.1.1.40), encoded by NADP-ME1 [AT2G19900] or NADP-ME2 [AT5G11670] or NADP-ME3 [AT5G25880].

Genes: NADP-ME1, NADP-ME2, NADP-ME3, CSY2, CSY3, ACO1, ACO3, ACO2, IDH-IV, cICDH, AT5G14590, MLS

Subsystem: pyruvate metabolism